Aminosugar metabolism in Enterococcus faecalis WH571
Subsystem of AGORA2 Enterococcus faecalis WH571, a genome-scale metabolic model of Enterococcus faecalis WH571, version 2.01. It holds 12 reactions and 16 genes.

- N-acetyl-D-glucosamine + ATP => N-acetyl-D-glucosamine 6-phosphate(2-) + ADP + H+ in the cytosol. N-Acetylglucosamine Kinase (EC 2.7.1.59), no gene assigned. Rhea 17420; KEGG R01201; MetaNetX MNXR95249.
- N-acetyl-D-glucosamine 6-phosphate(2-) + H2O => Acetate + D-Glucosamine 6-phosphate in the cytosol. N-Acetylglucosamine-6-Phosphate Deacetylase (EC 3.5.1.25), encoded by UE1_RS12825 or UE1_RS04750. Rhea 22939; KEGG R02059; MetaNetX MNXR95528.
- D-Glucosamine 6-phosphate + H2O => D-Fructose 6-phosphate + Ammonium in the cytosol. Glucosamine-6-Phosphate Deaminase (EC 3.5.99.6), encoded by UE1_RS08670 or UE1_RS08745. Rhea 12175; KEGG R00765; MetaNetX MNXR99905.
- D-Fructose 6-phosphate + L-glutamine => D-Glucosamine 6-phosphate + L-glutamate in the cytosol. Glutamine-Fructose-6-Phosphate Transaminase (EC 2.6.1.16), encoded by 1158631.3.2003.peg. MetaNetX MNXR100107.
- N-acetyl-D-mannosamine 6-phosphate(2-) <=> N-acetyl-D-glucosamine 6-phosphate(2-) in the cytosol. N-acetylmannosamine 6-phosphate epimerase (EC 5.1.3.9), encoded by UE1_RS09060. MetaNetX MNXR81674.
- N-Acetyl-D-glucosamine 1-phosphate + H+ + UTP => Diphosphate + UDP-N-acetyl-alpha-D-glucosamine(2-) in the cytosol. UDP-N-Acetylglucosamine Diphosphorylase (EC 2.7.7.23), encoded by 1158631.3.110_5_4.peg. MetaNetX MNXR105033.
- UDP-N-acetyl-alpha-D-glucosamine(2-) <=> UDP-N-acetyl-D-mannosamine in the cytosol. UDP-N-acetylglucosamine 2-epimerase (EC 5.1.3.14), encoded by UE1_RS20135. MetaNetX MNXR55976.
- UDP-N-acetyl-D-mannosamine + Undecaprenyl diphospho N-acetyl-glucosamine <=> N-Acetyl-beta-D-mannosaminyl-1,4-N-acetyl-D- glucosaminyldiphosphoundecaprenol + H+ + UDP in the cytosol. beta-1,4-N-acetylmannosaminyltransferase (EC 2.4.1.187), encoded by UE1_RS12130. MetaNetX MNXR71097.
- H2O + UDP-N-acetyl-alpha-D-glucosamine(2-) <=> N-acetyl-D-mannosamine + H+ + UDP in the cytosol. UDP-N-acetyl-D-glucosamine 2-epimerase (Hydrolysis) (EC 3.2.1.183, 5.1.3.14, 5.1.3.7), encoded by UE1_RS20135. KEGG R00414; MetaNetX MNXR105025.
- UDP-N-acetyl-alpha-D-glucosamine(2-) <=> UDP-N-acetyl-D-galactosamine(2-) in the cytosol. UDP-N-Acetylglucosamine 4-Epimerase (EC 5.1.3.7), encoded by UE1_RS09385 or UE1_RS19260 or UE1_RS16615 or UE1_RS11475. MetaNetX MNXR55978.
- Phosphoenolpyruvate + UDP-N-acetyl-alpha-D-glucosamine(2-) <=> phosphate + UDP-N-acetyl-3-O-(1-carboxyvinyl)-D-glucosamine in the cytosol. UDP-N-acetylglucosamine 1-carboxyvinyltransferase (EC 2.5.1.7), encoded by UE1_RS11970 or UE1_RS18135. MetaNetX MNXR55980.
- UDP-D-galactose(2-) => UDP-D-galacto-1,4-furanose in the cytosol. UDPgalactopyranose mutase (EC 5.4.99.9), encoded by UE1_RS17745. MetaNetX MNXR55999.